One subsystem of Tdel_smetana (saranicolesousa/S4WC), a genome-scale metabolic model of an organism or community that the file does not name: 54 reactions and 35 genes.
The model file names no subsystems; reactions are grouped by the subsystem or pathway that their identifiers have in BiGG, VMH, KEGG or MetaCyc, so a group may be only a fragment of its pathway.

- L-glutamine zwitterion + H2O + 5-O-phosphonato-alpha-D-ribofuranosyl diphosphate(5-) => L-glutamate + diphosphate(3-) + 5-phospho-beta-D-ribosylaminium(1-) in the cytosol. 5-phosphoribosylamine:diphosphate phospho-D-ribosyltransferase (glutamate-amidating) (2.4.2.14), encoded by CCE93411. KEGG R01072.
- ATP(4-) + H+ + sulfate <=> 5'-adenylyl sulfate(2-) + diphosphate(3-) in the cytosol. ATP:sulfate adenylyltransferase (2.7.7.4), encoded by CCE92719. KEGG R00529.
- 5'-adenylyl sulfate(2-) + ATP(4-) => ADP(3-) + H+ + 3'-phosphonato-5'-adenylyl sulfate(4-) in the cytosol. ATP:adenylylsulfate 3'-phosphotransferase (2.7.1.25), encoded by CCE89618. KEGG R00509.
- ADP(3-) + reduced thioredoxin => dADP(3-) + H2O + oxidized thioredoxin in the cytosol. 2'-Deoxyadenosine 5'-diphosphate:oxidized-thioredoxin 2'-oxidoreductase (1.17.4.1), encoded by CCE89892 or CCE94047. KEGG R02017.
- dADP(3-) + H+ + phosphonatoenolpyruvate => dATP(4-) + pyruvate in the cytosol. dATP:pyruvate 2-O-phosphotransferase (2.7.1.40), encoded by CCE94265. KEGG R01138.
- ATP(4-) + dADP(3-) <=> ADP(3-) + dATP(4-) in the cytosol. ATP:dADP phosphotransferase (2.7.4.6), encoded by CCE90828. KEGG R01137.
- adenosine + ATP(4-) <=> ADP(3-) + AMP(2-) + H+ in the cytosol. ATP:adenosine 5'-phosphotransferase (2.7.1.20|2.7.1.74), encoded by CCE93931. KEGG R00185.
- ADP(3-) [cytosol] + ATP(4-) [mitochondrion] + H+ [mitochondrion] => ADP(3-) [mitochondrion] + ATP(4-) [cytosol] + H+ [mitochondrion]. ATP:ADP phosphotransferase (2.7.4.6), encoded by CCE90828. KEGG R00124.
- AMP(2-) + ATP(4-) => 2 ADP(3-) in the cytosol. ATP:AMP phosphotransferase (2.7.4.3), encoded by CCE89460 or CCE90324. KEGG R00127.
- ATP(4-) + GDP(3-) <=> ADP(3-) + GTP(4-) in the cytosol. ATP:GDP phosphotransferase (2.7.4.6), encoded by CCE90828. KEGG R00330.
- ATP(4-) + dGDP(3-) <=> ADP(3-) + dGTP(4-) in the cytosol. ATP:dGDP phosphotransferase (2.7.4.6), encoded by CCE90828. KEGG R01857.
- ATP(4-) + IDP(3-) <=> ADP(3-) + ITP(4-) in the cytosol. ATP:IDP phosphotransferase (2.7.4.6), encoded by CCE90828. KEGG R00722.
- ADP(3-) + H2O => AMP(2-) + H+ + phosphate in the cytosol. ADP phosphohydrolase (3.6.1.5), encoded by CCE94171. KEGG R00122.
- AMP(2-) + H+ + H2O => ammonium + IMP(2-) in the cytosol. AMP aminohydrolase (3.5.4.6|3.5.4.17), encoded by CCE91753. KEGG R00181.
- H2O + IMP(2-) + NAD(1-) => H+ + NADH(2-) + 5'-xanthylate(2-) in the cytosol. IMP:NAD+ oxidoreductase (1.1.1.205), encoded by CCE92266 or CCE93041. KEGG R01130.
- ATP(4-) + ammonium + 5'-xanthylate(2-) => AMP(2-) + GMP(2-) + 2 H+ + diphosphate(3-) in the cytosol. Xanthosine-5'-phosphate:ammonia ligase (AMP-forming) (6.3.5.2), encoded by CCE90505. KEGG R01230.
- N(6)-(1,2-dicarboxylatoethyl)-AMP(4-) <=> AMP(2-) + fumarate(2-) in the cytosol. N6-(1.2-dicarboxyethyl)AMP AMP-lyase (fumarate-forming) (4.3.2.2), encoded by CCE92419. KEGG R01083.
- (S)-2-[5-Amino-1-(5-phospho-D-ribosyl)imidazole-4-carboxamido]succinate <=> 5-amino-1-(5-phospho-D-ribosyl)imidazole-4-carboxamide(2-) + fumarate(2-) in the cytosol. 1-(5'-Phosphoribosyl)-5-amino-4-(N-succinocarboxamide)-imidazole AMP-lyase (4.3.2.2), encoded by CCE92419. KEGG R04559.
- 10-formyltetrahydrofolate(2-) + 5-amino-1-(5-phospho-D-ribosyl)imidazole-4-carboxamide(2-) <=> 5-formamido-1-(5-phospho-D-ribosyl)imidazole-4-carboxamide(2-) + (6S)-5,6,7,8-tetrahydrofolate in the cytosol. 10-Formyltetrahydrofolate:5'-phosphoribosyl-5-amino-4-imidazolecarboxamide formyltransferase (2.1.2.3), encoded by CCE89524. KEGG R04560.
- 5-formamido-1-(5-phospho-D-ribosyl)imidazole-4-carboxamide(2-) <=> H2O + IMP(2-) in the cytosol. IMP 1,2-hydrolase (decyclizing) (2.1.2.3|3.5.4.10), encoded by CCE89524. KEGG R01127.
- H2O + IMP(2-) => inosine + phosphate in the cytosol. inosine 5'-monophosphate phosphohydrolase (3.1.3.5) (EC 3.1.3.99), encoded by CCE89697. KEGG R01126.
- L-aspartate + GTP(4-) + IMP(2-) => N(6)-(1,2-dicarboxylatoethyl)-AMP(4-) + GDP(3-) + 2 H+ + phosphate in the cytosol. IMP:L-aspartate ligase (GDP-forming) (6.3.4.4), encoded by CCE89398. KEGG R01135.
- GDP(3-) + reduced thioredoxin => dGDP(3-) + H2O + oxidized thioredoxin in the cytosol. 2'-Deoxyguanosine 5'-diphosphate:oxidized-thioredoxin 2'-oxidoreductase (1.17.4.1), encoded by CCE89892 or CCE94047. KEGG R02019.
- dGDP(3-) + H+ + phosphonatoenolpyruvate => dGTP(4-) + pyruvate in the cytosol. dGTP:pyruvate 2-O-phosphotransferase (2.7.1.40), encoded by CCE94265. KEGG R01858.
- dGDP(3-) + H2O => dGMP(2-) + H+ + phosphate in the cytosol. GDP phosphohydrolase (3.6.1.5|3.6.1.6|3.6.1.42), encoded by CCE91143. KEGG R00328.
- ATP(4-) + dGMP(2-) => ADP(3-) + dGDP(3-) in the cytosol. ATP:dGMP phosphotransferase (2.7.4.8|2.7.4.12), encoded by CCE89769. KEGG R02090.
- GDP(3-) + H+ + phosphonatoenolpyruvate => GTP(4-) + pyruvate in the cytosol. GTP:pyruvate 2-O-phosphotransferase (2.7.1.40), encoded by CCE94265. KEGG R00430.
- ATP(4-) + GMP(2-) => ADP(3-) + GDP(3-) in the cytosol. ATP:GMP phosphotransferase (2.7.4.8), encoded by CCE89769. KEGG R00332.
- ATP(4-) + L-glutamine zwitterion + H2O + 5'-xanthylate(2-) => AMP(2-) + L-glutamate + GMP(2-) + 2 H+ + diphosphate(3-) in the cytosol. Xanthosine-5'-phosphate:L-glutamine amido-ligase (AMP-forming) (6.3.5.2), encoded by CCE90505. KEGG R01231.
- H2O + ITP(4-) => H+ + IDP(3-) + phosphate in the cytosol. ITP phosphohydrolase (3.6.1.5), encoded by CCE94171. KEGG R00719.
- ATP(4-) + dAMP(2-) => ADP(3-) + dADP(3-) in the cytosol. ATP:dAMP phosphotransferase (2.7.4.3|2.7.4.11), encoded by CCE89460 or CCE90324. KEGG R01547.
- 5'-adenylyl sulfate(2-) + ATP(4-) => P(1),P(4)-bis(5'-adenosyl) tetraphosphate(4-) + sulfate in the cytosol. APS:ATP adenylyltransferase (2.7.7.53), encoded by CCE93720. KEGG R01618.
- P(1),P(4)-bis(5'-adenosyl) tetraphosphate(4-) + H2O => 2 ADP(3-) + 2 H+ in the cytosol. P1.P4-bis(5'-adenosyl)-tetraphosphate nucleotidebisphosphohydrolase (3.6.1.41) (EC 3.6.1.29), encoded by CCE92544. KEGG R00125.
- 5-amino-1-(5-phosphonato-D-ribosyl)imidazol-3-ium + ATP(4-) + CO2 + H2O => 5-amino-1-(5-phosphonato-D-ribosyl)imidazolium-4-carboxylate(2-) + ADP(3-) + 2 H+ + phosphate in the cytosol. 1-(5-phospho-D-ribosyl)-5-amino-4-imidazolecarboxylate carboxy-lyase (4.1.1.21), encoded by CCE91830. KEGG R04209.
- 5-amino-1-(5-phosphonato-D-ribosyl)imidazol-3-ium + CO2 <=> 5-amino-1-(5-phosphonato-D-ribosyl)imidazolium-4-carboxylate(2-) + H+ in the cytosol. phosphoribosylaminoimidazole carboxylase (4.1.1.21), encoded by CCE91830. KEGG R04209.
- 5-amino-1-(5-phosphonato-D-ribosyl)imidazolium-4-carboxylate(2-) + L-aspartate + ATP(4-) => (S)-2-[5-Amino-1-(5-phospho-D-ribosyl)imidazole-4-carboxamido]succinate + ADP(3-) + 2 H+ + phosphate in the cytosol. 1-(5-Phosphoribosyl)-5-amino-4-carboxyimidazole:L-aspartate ligase (ADP-forming) (6.3.2.6), encoded by CCE92028. KEGG R04591.
- ATP(4-) => 3',5'-cyclic AMP(1-) + diphosphate(3-) in the cytosol. ATP diphosphate-lyase (cyclizing; 3'.5'-cyclic-AMP-forming) (4.6.1.1), encoded by CCE92666. KEGG R00089.
- 3',5'-cyclic AMP(1-) + H2O => AMP(2-) + H+ in the cytosol. adenosine 3'.5'-phosphate 5'-nucleotidohydrolase (3.1.4.17|3.1.4.53), encoded by CCE94284. KEGG R00191.
- ATP(4-) + 2-formamido-N(1)-(5-phospho-D-ribosyl)acetamidine => ADP(3-) + 5-amino-1-(5-phosphonato-D-ribosyl)imidazol-3-ium + 2 H+ + phosphate in the cytosol. phosphoribosylformylglycinamidine cyclo-ligase (6.3.3.1), encoded by CCE91502. KEGG R04208.
- ATP(4-) + glycine zwitterion + 5-phospho-beta-D-ribosylaminium(1-) => ADP(3-) + N(1)-(5-phospho-D-ribosyl)glycinamide(1-) + H+ + phosphate in the cytosol. 5-Phospho-D-ribosylamine:glycine ligase (ADP-forming) (6.3.4.13), encoded by CCE91502. KEGG R04144.
- 10-formyltetrahydrofolate(2-) + N(1)-(5-phospho-D-ribosyl)glycinamide(1-) => N(2)-formyl-N(1)-(5-phospho-D-ribosyl)glycinamide(2-) + H+ + (6S)-5,6,7,8-tetrahydrofolate in the cytosol. 10-formyltetrahydrofolate:5'-phosphoribosylglycinamide formyltransferase (2.1.2.2), encoded by CCE89704. KEGG R04325.
- ATP(4-) + N(2)-formyl-N(1)-(5-phospho-D-ribosyl)glycinamide(2-) + L-glutamine zwitterion + H2O => ADP(3-) + 2-formamido-N(1)-(5-phospho-D-ribosyl)acetamidine + L-glutamate + phosphate in the cytosol. 5'-Phosphoribosylformylglycinamide:L-glutamine amido-ligase (ADP-forming) (6.3.5.3), encoded by CCE92410. KEGG R04463.
- AMP(2-) + ATP(4-) => 2 ADP(3-) in the mitochondrion. ATP:AMP phosphotransferase (2.7.4.3), encoded by CCE89460 or CCE90324. KEGG R00127.
- 2'-deoxyadenosine + phosphate => 2-deoxy-alpha-D-ribose 1-phosphate(2-) + adenine in the cytosol. Deoxyadenosine:orthophosphate ribosyltransferase (2.4.2.1), encoded by CCE91098. KEGG R02557.
- adenine + 5-O-phosphonato-alpha-D-ribofuranosyl diphosphate(5-) => AMP(2-) + diphosphate(3-) in the cytosol. AMP:diphosphate phospho-D-ribosyltransferase (2.4.2.7|2.4.2.8), encoded by CCE89687. KEGG R00190.
- guanosine + phosphate => guanine + alpha-D-ribose 1-phosphate(2-) in the cytosol. guanosine:phosphate D-ribosyltransferase (2.4.2.1|2.4.2.15), encoded by CCE91098. KEGG R02147.
- guanine + 5-O-phosphonato-alpha-D-ribofuranosyl diphosphate(5-) => GMP(2-) + diphosphate(3-) in the cytosol. GMP:diphosphate 5-phospho-D-ribosyltransferase (2.4.2.7|2.4.2.8|2.4.2.22), encoded by CCE89687. KEGG R01229.
- guanine + H2O + H+ => ammonium + 9H-xanthine in the cytosol. Guanine aminohydrolase (3.5.4.3), encoded by CCE92298. KEGG R01676.
- 2'-deoxyguanosine + phosphate => 2-deoxy-alpha-D-ribose 1-phosphate(2-) + guanine in the cytosol. Deoxyguanosine:orthophosphate ribosyltransferase (2.4.2.1|2.4.2.4), encoded by CCE91098. KEGG R01969.
- 2'-deoxyinosine + phosphate => hypoxanthine + 2-deoxy-alpha-D-ribose 1-phosphate(2-) in the cytosol. Deoxyinosine:orthophosphate ribosyltransferase (2.4.2.1|2.4.2.4), encoded by CCE91098. KEGG R02748.
- hypoxanthine + 5-O-phosphonato-alpha-D-ribofuranosyl diphosphate(5-) => IMP(2-) + diphosphate(3-) in the cytosol. IMP:diphosphate phospho-D-ribosyltransferase (2.4.2.8), encoded by CCE89687. KEGG R01132.
- allantoin + H2O => allantoate + H+ in the cytosol. (S)-allantoin amidohydrolase (3.5.2.5), encoded by CCE92025. KEGG R02425.
- allantoate + H2O => (-)-ureidoglycolate + Urea in the cytosol. Allantoate amidinohydrolase (3.5.3.4), encoded by CCE91647. KEGG R02422.
- (-)-ureidoglycolate => glyoxylate + Urea in the cytosol. (S)-ureidoglycolate urea-lyase (glyoxylate-forming) (4.3.2.3), encoded by CCE91647. KEGG R00776.

Subsystem: Purine metabolism